Brevundimonas-naejangsanensis (paromita98/RECONSTRUCTION-OF-GENOME-SCALE-METABOLIC-MODEL): oxalate degradation II
Organism: Brevundimonas naejangsanensis
3 reactions and 1 gene.

reaction | equation | compartment | EC | gene rule | PMID
rxn01136_c0: Succinyl-CoA:oxalate CoA-transferase | H+ + Oxalate + Succinyl-CoA ⇌ Succinate + Oxalyl-CoA | cytosol | 2.8.3.2 | NZ_CP032707_1_1991990_1990815 | -
rxn01395_c0: oxalyl-CoA carboxy-lyase (formyl-CoA-forming) | H+ + Oxalyl-CoA → CO2 + Formyl-CoA | cytosol | 4.1.1.8 | - | -
rxn05044_c0: formyl-CoA:oxalate CoA-transferase | Oxalate + Formyl-CoA ⇌ Formate + Oxalyl-CoA | cytosol | 2.8.3.16 | - | -